One subsystem of Path2Models BMID000000142096, a genome-scale metabolic model of Corynebacterium pseudotuberculosis 42/02-A: 10 reactions and 12 genes.
The model assigns no subsystems; reactions are grouped by the KEGG pathway of their KEGG reaction, so a group may be only a fragment of its pathway. Arrows are two-way because the pipeline did not curate directions.

reaction | equation | compartment | EC | gene rule | PMID
1-(5-phospho-D-ribosyl)-ATP:diphosphate phospho-alpha-D-ribosyl-transferase | ATP + 5-phosphoribosyl diphosphate <=> diphosphate(3-) + 1-(5-phospho-D-ribosyl)-ATP | intracellular | 2.4.2.17 | Cp4202_1036 | -
Phosphoribosyl-ATP pyrophosphohydrolase | H(+) + diphosphate(3-) + 1-(5-phosphoribosyl)-5'-AMP <=> 1-(5-phospho-D-ribosyl)-ATP + H2O | intracellular | 3.6.1.31 | Cp4202_1037 | -
5-Amino-2-oxopentanoate:2-oxoglutarate aminotransferase | 3-(imidazol-4-yl)-2-oxopropyl phosphate(2-) + L-glutamate <=> L-histidinol phosphate(1-) + 2-oxoglutarate | intracellular | 2.6.1.9 | Cp4202_0119 or Cp4202_1348 or Cp4202_1482 | -
L-Histidinol-phosphate phosphohydrolase | L-histidinol(1+) + phosphate <=> L-histidinol phosphate(1-) + H2O | intracellular | 3.1.3.15 | Cp4202_0568 | -
D-erythro-1-(Imidazol-4-yl)glycerol 3-phosphate hydro-lyase | 3-(imidazol-4-yl)-2-oxopropyl phosphate(2-) + H2O <=> D-erythro-1-(imidazol-4-yl)glycerol 3-phosphate(2-) | intracellular | 4.2.1.19 | Cp4202_1347 | -
R04558 | H(+) + D-erythro-1-(imidazol-4-yl)glycerol 3-phosphate(2-) + 5-amino-1-(5-phospho-D-ribosyl)imidazole-4-carboxamide(2-) + L-glutamate <=> 5-[(5-phospho-1-deoxy-D-ribulos-1-ylimino)methylamino]-1-(5-phospho-D-ribosyl)imidazole-4-carboxamide + L-glutamine zwitterion | intracellular | 2.4.2.-, 4.1.3.- | Cp4202_1341 or Cp4202_1344 | -
N-(5'-Phospho-D-ribosylformimino)-5-amino-1- (5''-phospho-D-ribosyl)-4-imidazolecarboxamide ketol-isomerase | 1-(5-phospho-D-ribosyl)-5-[(5-phospho-D-ribosylamino)methylideneamino]imidazole-4-carboxamide(4-) <=> 5-[(5-phospho-1-deoxy-D-ribulos-1-ylimino)methylamino]-1-(5-phospho-D-ribosyl)imidazole-4-carboxamide | intracellular | 5.3.1.16 | Cp4202_1343 | -
1-(5-phospho-D-ribosyl)-AMP 1,6-hydrolase | 1-(5-phospho-D-ribosyl)-5-[(5-phospho-D-ribosylamino)methylideneamino]imidazole-4-carboxamide(4-) <=> 1-(5-phosphoribosyl)-5'-AMP + H2O | intracellular | 3.5.4.19 | Cp4202_1340 | -
L-histidinal:NAD+ oxidoreductase | H2O + L-histidinal + NAD(+) <=> 2 H(+) + NADH(2-) + L-histidine zwitterion | intracellular | 1.1.1.23 | Cp4202_1349 | -
L-Histidinol:NAD+ oxidoreductase | H(+) + NADH(2-) + L-histidinal <=> L-histidinol(1+) + NAD(+) | intracellular | 1.1.1.23 | Cp4202_1349 | -

Subsystem: Histidine metabolism